Reactions with no subsystem in Saccharomyces cerevisiae S288C (part 6 of 11)
Subsystem of The Consensus Genome-Scale Metabolic Model of Yeast (hongzhonglu/Unified_Yeast_GEMs_Database), a genome-scale metabolic model of Saccharomyces cerevisiae S288C. It holds 2000 reactions and 709 genes.

reaction | equation | compartment | EC | gene rule | PMID
palmitate [cytoplasm] SLIME rxn | palmitate -> 0.255421 fatty acid backbone + 0.256429 C16:0 chain | cytoplasm | - | - | -
fatty acid transport | palmitate [cytoplasm] <-> palmitate [peroxisome] | several | - | PXA2 [YKL188C] and PXA1 [YPL147W] | -
palmitate transport, cytoplasm-ER membrane | palmitate [cytoplasm] <-> palmitate [endoplasmic reticulum membrane] | several | - | - | -
hexadecanoate (n-C16:0) transport, cytoplasm-lipid particle | palmitate [cytoplasm] <-> palmitate [lipid particle] | several | - | - | -
palmitate transport, cell envelope-cytoplasm | palmitate [cell envelope] <-> palmitate [cytoplasm] | several | - | - | -
palmitate transport, mitochondrial membrane-cytoplasm | palmitate [mitochondrial membrane] <-> palmitate [cytoplasm] | several | - | - | -
hexadecenoate (n-C16:1) transport | palmitoleate [extracellular] <-> palmitoleate [cytoplasm] | several | - | - | -
palmitoleate [cytoplasm] SLIME rxn | palmitoleate -> 0.253405 fatty acid backbone + 0.254413 C16:1 chain | cytoplasm | - | - | -
fatty acid transport | palmitoleate [cytoplasm] <-> palmitoleate [peroxisome] | several | - | - | -
palmitoleate transport, cytoplasm-ER membrane | palmitoleate [cytoplasm] <-> palmitoleate [endoplasmic reticulum membrane] | several | - | - | -
hexadecenoate (n-C16:1) transport, cytoplasm-lipid particle | palmitoleate [cytoplasm] <-> palmitoleate [lipid particle] | several | - | - | -
palmitoleate transport, cell envelope-cytoplasm | palmitoleate [cell envelope] <-> palmitoleate [cytoplasm] | several | - | - | -
hydrogen peroxide transport | hydrogen peroxide [cytoplasm] <-> hydrogen peroxide [nucleus] | several | - | - | -
hydroxymethylglutaryl-CoA transport | 3-hydroxy-3-methylglutaryl-CoA [cytoplasm] <-> 3-hydroxy-3-methylglutaryl-CoA [mitochondrion] | several | - | - | -
hypoxanthine transport | hypoxanthine [extracellular] <-> hypoxanthine [cytoplasm] | several | - | - | -
indole-3-acetaldehyde transport | indol-3-ylacetaldehyde [cytoplasm] <-> indol-3-ylacetaldehyde [mitochondrion] | several | - | - | -
indole-3-acetaldehyde transport | indol-3-ylacetaldehyde [cytoplasm] <-> indol-3-ylacetaldehyde [extracellular] | several | - | - | -
inosine transport | inosine [extracellular] -> inosine [cytoplasm] | several | - | - | -
insosine kinase | ATP + inosine -> ADP + H+ + IMP | cytoplasm | - | - | -
L-1-pyrroline-3-hydroxy-5-carboxylate spontaneous conversion to L-4-hydroxyglutamate semialdehyde | 1-pyrroline-3-hydroxy-5-carboxylic acid + H+ + H2O -> L-4-hydroxyglutamic semialdehyde | mitochondrion | - | - | -
L-2-amino-3-oxobutanoate decarboxylation (spontaneous) | H+ + L-2-amino-3-oxobutanoate -> aminoacetone + CO2 | cytoplasm | - | - | -
Aminoacetone:oxygen oxidoreductase(deaminating)(flavin-containing) | aminoacetone + H2O + oxygen -> ammonium + hydrogen peroxide + methylglyoxal | cytoplasm | - | - | -
L-arabinitol transport | L-arabinitol [extracellular] <-> L-arabinitol [cytoplasm] | several | - | - | -
L-arabinitol:NAD+ 4-oxidoreductase (L-xylulose-forming) | L-arabinitol + NAD -> H+ + NADH + L-xylulose | cytoplasm | 1.1.1.12 | - | -
L-arabinoase transport | L-arabinose [extracellular] <-> L-arabinose [cytoplasm] | several | - | HXT5 [YHR096C] | -
L-carnitine transport | (R)-carnitine [mitochondrion] -> (R)-carnitine [cytoplasm] | several | - | CRC1 [YOR100C] | -
L-erythro-4-hydroxyglutamate transport | erythro-4-hydroxy-L-glutamic acid [cytoplasm] <-> erythro-4-hydroxy-L-glutamic acid [mitochondrion] | several | - | - | -
L-erythro-4-hydroxyglutamate transport | erythro-4-hydroxy-L-glutamic acid [cytoplasm] <-> erythro-4-hydroxy-L-glutamic acid [peroxisome] | several | - | - | -
L-glutamate 5-semialdehyde dehydratase | L-glutamic 5-semialdehyde <-> 1-pyrroline-5-carboxylate + H+ + H2O | cytoplasm | - | - | -
L-homoserine transport | L-homoserine [extracellular] <-> L-homoserine [cytoplasm] | several | - | - | -
L-isoleucine transport | L-isoleucine [mitochondrion] -> L-isoleucine [cytoplasm] | several | - | - | -
L-sorbitol transport | L-glucitol [extracellular] <-> L-glucitol [cytoplasm] | several | - | HXT5 [YHR096C] | -
L-sorbose transport | L-sorbose [extracellular] <-> L-sorbose [cytoplasm] | several | - | HXT5 [YHR096C] | -
D-Iditol:NAD+ 2-oxidoreductase | NAD + L-iditol <-> H+ + L-sorbose + NADH | cytoplasm | 1.1.1.14 | SOR1 [YJR159W] | -
mannan transport | mannan [cytoplasm] <-> mannan [endoplasmic reticulum] | several | - | - | -
NADPH transport | NADPH [cytoplasm] <-> NADPH [endoplasmic reticulum] | several | - | - | -
NH3 transport | ammonium [cytoplasm] <-> ammonium [mitochondrion] | several | - | - | -
NMN transport | NMN [extracellular] -> NMN [cytoplasm] | several | - | - | -
NMN transport | NMN [cytoplasm] <-> NMN [nucleus] | several | - | - | -
NMN transport | NMN [cytoplasm] <-> NMN [peroxisome] | several | - | - | -
O2 transport | oxygen [cytoplasm] <-> oxygen [endoplasmic reticulum] | several | - | - | -
O2 transport | oxygen [cytoplasm] <-> oxygen [mitochondrion] | several | - | - | -
O2 transport | oxygen [extracellular] <-> oxygen [cytoplasm] | several | - | - | -
O2 transport | oxygen [cytoplasm] <-> oxygen [peroxisome] | several | - | - | -
octadecanoate (n-C18:0) transport | stearate [extracellular] <-> stearate [cytoplasm] | several | - | - | -
octadecanoate (n-C18:0) transport | stearate [cytoplasm] <-> stearate [peroxisome] | several | - | PXA2 [YKL188C] and PXA1 [YPL147W] | -
stearate [cytoplasm] SLIME rxn | stearate -> 0.283475 fatty acid backbone + 0.284483 C18:0 chain | cytoplasm | - | - | -
stearate transport, cytoplasm-ER membrane | stearate [cytoplasm] <-> stearate [endoplasmic reticulum membrane] | several | - | - | -
octadecanoate (n-C18:0) transport, cytoplasm-lipid particle | stearate [cytoplasm] <-> stearate [lipid particle] | several | - | - | -
stearate transport, cell envelope-cytoplasm | stearate [cell envelope] <-> stearate [cytoplasm] | several | - | - | -
stearate transport, mitochondrial membrane-cytoplasm | stearate [mitochondrial membrane] <-> stearate [cytoplasm] | several | - | - | -
oxidized glutathione uniport | glutathione disulfide [extracellular] -> glutathione disulfide [cytoplasm] | several | - | OPT1 [YJL212C] | -
palmitoyl-CoA transport | palmitoyl-CoA [cytoplasm] <-> palmitoyl-CoA [endoplasmic reticulum] | several | - | - | -
PAP uniport | adenosine 3',5'-bismonophosphate [extracellular] <-> adenosine 3',5'-bismonophosphate [cytoplasm] | several | - | - | -
phenylacetaldehyde transport | phenylacetaldehyde [cytoplasm] <-> phenylacetaldehyde [extracellular] | several | - | - | -
phenylacetaldehyde transport | phenylacetaldehyde [cytoplasm] <-> phenylacetaldehyde [mitochondrion] | several | - | - | -
phosphate transport | phosphate [cytoplasm] <-> phosphate [vacuole] | several | - | PHO87 [YCR037C] | -
protoporphyrinogen IX transport | protoporphyrinogen [cytoplasm] <-> protoporphyrinogen [mitochondrion] | several | - | - | -
PRPP transport | PRPP [cytoplasm] <-> PRPP [mitochondrion] | several | - | - | -
pyrimidine phosphatase | 5-amino-6-(5-phosphoribitylamino)uracil + H2O -> 5-amino-6-(D-ribitylamino)uracil + phosphate | cytoplasm | - | - | -
pyrophosphate transport | diphosphate [cytoplasm] <-> diphosphate [mitochondrion] | several | - | - | -
riboflavin transport | riboflavin [extracellular] -> riboflavin [cytoplasm] | several | - | MCH5 [YOR306C] | -
ribose transporter | D-ribose [extracellular] -> D-ribose [cytoplasm] | several | - | HXT5 [YHR096C] | -
squalene transport | squalene [cytoplasm] <-> squalene [endoplasmic reticulum] | several | - | - | -
squalene-2,3-epoxide transport | (S)-2,3-epoxysqualene [endoplasmic reticulum] <-> (S)-2,3-epoxysqualene [cytoplasm] | several | - | - | -
thiamin phosphatase | H2O + TMP -> phosphate + thiamine | cytoplasm | - | DIA3 [YDL024C] | -
thiamine-phosphate kinase | ATP + TMP -> ADP + TDP | cytoplasm | - | - | -
thiamine diphosphate transport | TDP [cytoplasm] -> TDP [mitochondrion] | several | - | TPC1 [YGR096W] | -
trehalose vacuolar transport | trehalose [cytoplasm] <-> trehalose [vacuole] | several | - | - | -
tryptophol transport | tryptophol [cytoplasm] <-> tryptophol [extracellular] | several | - | - | -
tryptophol transport | tryptophol [cytoplasm] <-> tryptophol [mitochondrion] | several | - | - | -
water diffusion | H2O [cytoplasm] <-> H2O [endoplasmic reticulum] | several | - | AQY2 [YLL052C] or AQY1 [YPR192W] | -
water diffusion | H2O [cytoplasm] <-> H2O [Golgi] | several | - | - | -
water diffusion | H2O [cytoplasm] <-> H2O [mitochondrion] | several | - | - | -
water diffusion | H2O [cytoplasm] <-> H2O [nucleus] | several | - | - | -
water diffusion | H2O [cytoplasm] <-> H2O [peroxisome] | several | - | - | -
water diffusion | H2O [cytoplasm] <-> H2O [vacuole] | several | - | - | -
xanthine transport | 9H-xanthine [extracellular] <-> 9H-xanthine [cytoplasm] | several | - | - | -
xanthine phosphoribosyltransferase | 9H-xanthine + PRPP -> diphosphate + xanthosine-5-phosphate | cytoplasm | 2.4.2.- | XPT1 [YJR133W] | -
5'-nucleotidase (XMP) | H2O + xanthosine-5-phosphate -> phosphate + xanthosine | cytoplasm | - | - | -
xanthosine transport | xanthosine [extracellular] -> xanthosine [cytoplasm] | several | - | - | -
coenzyme A: cytoplasm to LP | CoA [cytoplasm] <-> CoA [lipid particle] | several | - | - | -
proton leak | H+ [cytoplasm] -> H+ [mitochondrion] | several | - | - | -
14-demethyllanosterol transport | 14-demethyllanosterol [extracellular] <-> 14-demethyllanosterol [cytoplasm] | several | - | - | -
octanoate (n-C8:0) transport | octanoate [extracellular] <-> octanoate [cytoplasm] | several | - | - | -
fatty acid transport | octanoate [cytoplasm] <-> octanoate [peroxisome] | several | - | - | -
decanoate (n-C10:0) transport | decanoate [extracellular] <-> decanoate [cytoplasm] | several | - | - | -
fatty acid transport | decanoate [cytoplasm] <-> decanoate [peroxisome] | several | - | - | -
laurate (n-C12:0) transport | laurate [extracellular] <-> laurate [cytoplasm] | several | - | - | -
fatty acid transport | laurate [cytoplasm] <-> laurate [peroxisome] | several | - | PXA2 [YKL188C] and PXA1 [YPL147W] | -
laurate transport, cytoplasm-ER membrane | laurate [cytoplasm] <-> laurate [endoplasmic reticulum membrane] | several | - | - | -
laurate transport, ER membrane-lipid particle | laurate [endoplasmic reticulum membrane] <-> laurate [lipid particle] | several | - | - | -
butyrate (n-C4:0) transport | butyrate [extracellular] <-> butyrate [cytoplasm] | several | - | AQR1 [YNL065W] | -
butyrate (n-C4:0) transport, cytoplasm-peroxisome | butyrate [cytoplasm] <-> butyrate [peroxisome] | several | - | - | -
hexanoate (n-C6:0) transport | hexanoate [extracellular] <-> hexanoate [cytoplasm] | several | - | AQR1 [YNL065W] | -
hexanoate (n-C6:0) transport, cytoplasm-peroxisome | hexanoate [cytoplasm] <-> hexanoate [peroxisome] | several | - | - | -
MNXR118551 | ATP + CoA + hexanoate -> AMP + diphosphate + hexanoyl-CoA | cytoplasm | - | Geotrichum_candidum@Seq_2298 | -
octadecenoate (n-C18:1) transport | oleate [extracellular] <-> oleate [cytoplasm] | several | - | - | -
oleate [cytoplasm] SLIME rxn | oleate -> 0.281459 fatty acid backbone + 0.282467 C18:1 chain | cytoplasm | - | - | -
octadecenoate (n-C18:1) transport, cytoplasm-peroxisome | oleate [cytoplasm] <-> oleate [peroxisome] | several | - | PXA2 [YKL188C] and PXA1 [YPL147W] | -
oleate transport, cytoplasm-ER membrane | oleate [cytoplasm] <-> oleate [endoplasmic reticulum membrane] | several | - | - | -
octadecenoate (n-C18:1) transport, cytoplasm-lipid particle | oleate [cytoplasm] <-> oleate [lipid particle] | several | - | - | -
oleate transport, cell envelope-cytoplasm | oleate [cell envelope] <-> oleate [cytoplasm] | several | - | - | -
oleate transport | oleate [cytoplasm] <-> oleate [mitochondrion] | several | - | - | -
malonyl-CoA transport, cytoplasm-ER membrane | malonyl-CoA [cytoplasm] <-> malonyl-CoA [endoplasmic reticulum membrane] | several | - | - | -
lauroyl-CoA transport, cytoplasm-ER membrane | lauroyl-CoA [cytoplasm] <-> lauroyl-CoA [endoplasmic reticulum membrane] | several | - | - | -
myristoyl-CoA transport, cytoplasm-ER membrane | myristoyl-CoA [cytoplasm] <-> myristoyl-CoA [endoplasmic reticulum membrane] | several | - | - | -
palmitoyl-CoA transport, cytoplasm-ER membrane | palmitoyl-CoA [cytoplasm] <-> palmitoyl-CoA [endoplasmic reticulum membrane] | several | - | - | -
palmitoleoyl-CoA transport, cytoplasm-ER membrane | palmitoleoyl-CoA(4-) [cytoplasm] <-> palmitoleoyl-CoA(4-) [endoplasmic reticulum membrane] | several | - | - | -
stearoyl-CoA transport, cytoplasm-ER membrane | stearoyl-CoA [cytoplasm] <-> stearoyl-CoA [endoplasmic reticulum membrane] | several | - | - | -
lysoPI acyltransferase (1-18:0, 2-16:1), ER membrane | stearoyl-CoA + sn-2-acyl-1-lysophosphatidylinositol (16:1) <-> CoA + 1-phosphatidyl-1D-myo-inositol (1-18:0, 2-16:1) | endoplasmic reticulum membrane | 2.3.-.- | CST26 [YBR042C] | -
1-phosphatidyl-1D-myo-inositol (1-18:0, 2-16:1) transport, cytoplasm-ER membrane | 1-phosphatidyl-1D-myo-inositol (1-18:0, 2-16:1) [cytoplasm] <-> 1-phosphatidyl-1D-myo-inositol (1-18:0, 2-16:1) [endoplasmic reticulum membrane] | several | - | - | -
1-phosphatidyl-1D-myo-inositol (1-18:0, 2-16:1) transport, ER membrane-Golgi membrane | 1-phosphatidyl-1D-myo-inositol (1-18:0, 2-16:1) [endoplasmic reticulum membrane] <-> 1-phosphatidyl-1D-myo-inositol (1-18:0, 2-16:1) [Golgi membrane] | several | - | - | -
IPC synthase (PI (1-18:0, 2-16:1) ceramide-1 (C24)) | ceramide-1 (C24) [Golgi] + 1-phosphatidyl-1D-myo-inositol (1-18:0, 2-16:1) [Golgi membrane] -> inositol-P-ceramide A (C24) [Golgi] + diglyceride (1-18:0, 2-16:1) [Golgi membrane] | several | 2.-.-.- | KEI1 [YDR367W] and AUR1 [YKL004W] | -
inositol-P-ceramide A (C24) [Golgi] SLIME rxn | inositol-P-ceramide A (C24) [Golgi] -> 0.894264 inositol-P-ceramide backbone [Golgi] + 0.284483 C18:0 chain [cytoplasm] + 0.368644 C24:0 chain [cytoplasm] | several | - | - | -
IPC transport | inositol-P-ceramide A (C24) [Golgi] <-> inositol-P-ceramide A (C24) [endoplasmic reticulum] | several | - | - | -
IPC synthase (PI (1-18:0, 2-16:1) ceramide-1 (C26)) | ceramide-1 (C26) [Golgi] + 1-phosphatidyl-1D-myo-inositol (1-18:0, 2-16:1) [Golgi membrane] -> inositol-P-ceramide A (C26) [Golgi] + diglyceride (1-18:0, 2-16:1) [Golgi membrane] | several | 2.-.-.- | KEI1 [YDR367W] and AUR1 [YKL004W] | -
inositol-P-ceramide A (C26) [Golgi] SLIME rxn | inositol-P-ceramide A (C26) [Golgi] -> 0.922318 inositol-P-ceramide backbone [Golgi] + 0.284483 C18:0 chain [cytoplasm] + 0.396698 C26:0 chain [cytoplasm] | several | - | - | -
IPC transport | inositol-P-ceramide A (C26) [Golgi] <-> inositol-P-ceramide A (C26) [endoplasmic reticulum] | several | - | - | -
IPC synthase (PI (1-18:0, 2-16:1) ceramide-2 (C24)) | ceramide-2 (C24) [Golgi] + 1-phosphatidyl-1D-myo-inositol (1-18:0, 2-16:1) [Golgi membrane] -> inositol-P-ceramide B (C24) [Golgi] + diglyceride (1-18:0, 2-16:1) [Golgi membrane] | several | 2.-.-.- | KEI1 [YDR367W] and AUR1 [YKL004W] | -
inositol-P-ceramide B (C24) [Golgi] SLIME rxn | inositol-P-ceramide B (C24) [Golgi] -> 0.910264 inositol-P-ceramide backbone [Golgi] + 0.284483 C18:0 chain [cytoplasm] + 0.368644 C24:0 chain [cytoplasm] | several | - | - | -
IPC transport | inositol-P-ceramide B (C24) [Golgi] <-> inositol-P-ceramide B (C24) [endoplasmic reticulum] | several | - | - | -
IPC synthase (PI (1-18:0, 2-16:1) ceramide-2 (C26)) | ceramide-2 (C26) [Golgi] + 1-phosphatidyl-1D-myo-inositol (1-18:0, 2-16:1) [Golgi membrane] -> inositol-P-ceramide B (C26) [Golgi] + diglyceride (1-18:0, 2-16:1) [Golgi membrane] | several | 2.-.-.- | KEI1 [YDR367W] and AUR1 [YKL004W] | -
inositol-P-ceramide B (C26) [Golgi] SLIME rxn | inositol-P-ceramide B (C26) [Golgi] -> 0.938317 inositol-P-ceramide backbone [Golgi] + 0.284483 C18:0 chain [cytoplasm] + 0.396698 C26:0 chain [cytoplasm] | several | - | - | -
IPC transport | inositol-P-ceramide B (C26) [Golgi] <-> inositol-P-ceramide B (C26) [endoplasmic reticulum] | several | - | - | -
IPC synthase (PI (1-18:0, 2-16:1) ceramide-4 (C24)) | ceramide-4 (C24) [Golgi] + 1-phosphatidyl-1D-myo-inositol (1-18:0, 2-16:1) [Golgi membrane] -> inositol-P-ceramide D (C24) [Golgi] + diglyceride (1-18:0, 2-16:1) [Golgi membrane] | several | 2.-.-.- | KEI1 [YDR367W] and AUR1 [YKL004W] | -
inositol-P-ceramide D (C24) [Golgi] SLIME rxn | inositol-P-ceramide D (C24) [Golgi] -> 0.942262 inositol-P-ceramide backbone [Golgi] + 0.284483 C18:0 chain [cytoplasm] + 0.368644 C24:0 chain [cytoplasm] | several | - | - | -
IPC transport | inositol-P-ceramide D (C24) [Golgi] <-> inositol-P-ceramide D (C24) [endoplasmic reticulum] | several | - | - | -
IPC synthase (PI (1-18:0, 2-16:1) ceramide-4 (C26)) | ceramide-4 (C26) [Golgi] + 1-phosphatidyl-1D-myo-inositol (1-18:0, 2-16:1) [Golgi membrane] -> inositol-P-ceramide D (C26) [Golgi] + diglyceride (1-18:0, 2-16:1) [Golgi membrane] | several | 2.-.-.- | KEI1 [YDR367W] and AUR1 [YKL004W] | -
inositol-P-ceramide D (C26) [Golgi] SLIME rxn | inositol-P-ceramide D (C26) [Golgi] -> 0.970316 inositol-P-ceramide backbone [Golgi] + 0.284483 C18:0 chain [cytoplasm] + 0.396698 C26:0 chain [cytoplasm] | several | - | - | -
IPC transport | inositol-P-ceramide D (C26) [Golgi] <-> inositol-P-ceramide D (C26) [endoplasmic reticulum] | several | - | - | -
1-phosphatidyl-1D-myo-inositol (1-18:0, 2-16:1) transport, ER membrane-vacuolar membrane | 1-phosphatidyl-1D-myo-inositol (1-18:0, 2-16:1) [endoplasmic reticulum membrane] <-> 1-phosphatidyl-1D-myo-inositol (1-18:0, 2-16:1) [vacuolar membrane] | several | - | - | -
1-phosphatidyl-1D-myo-inositol (1-18:0, 2-16:1) transport, ER membrane-cell envelope | 1-phosphatidyl-1D-myo-inositol (1-18:0, 2-16:1) [endoplasmic reticulum membrane] <-> 1-phosphatidyl-1D-myo-inositol (1-18:0, 2-16:1) [cell envelope] | several | - | - | -
1-phosphatidyl-1D-myo-inositol (1-18:0, 2-16:1) transport, ER membrane-nucleus | 1-phosphatidyl-1D-myo-inositol (1-18:0, 2-16:1) [endoplasmic reticulum membrane] <-> 1-phosphatidyl-1D-myo-inositol (1-18:0, 2-16:1) [nucleus] | several | - | - | -
lysoPI acyltransferase (1-18:0, 2-18:1), ER membrane | stearoyl-CoA + sn-2-acyl-1-lysophosphatidylinositol (18:1) <-> CoA + 1-phosphatidyl-1D-myo-inositol (1-18:0, 2-18:1) | endoplasmic reticulum membrane | 2.3.-.- | CST26 [YBR042C] | -
1-phosphatidyl-1D-myo-inositol (1-18:0, 2-18:1) transport, cytoplasm-ER membrane | 1-phosphatidyl-1D-myo-inositol (1-18:0, 2-18:1) [cytoplasm] <-> 1-phosphatidyl-1D-myo-inositol (1-18:0, 2-18:1) [endoplasmic reticulum membrane] | several | - | - | -
1-phosphatidyl-1D-myo-inositol (1-18:0, 2-18:1) transport, ER membrane-Golgi membrane | 1-phosphatidyl-1D-myo-inositol (1-18:0, 2-18:1) [endoplasmic reticulum membrane] <-> 1-phosphatidyl-1D-myo-inositol (1-18:0, 2-18:1) [Golgi membrane] | several | - | - | -
IPC synthase (PI (1-18:0, 2-18:1) ceramide-1 (C24)) | ceramide-1 (C24) [Golgi] + 1-phosphatidyl-1D-myo-inositol (1-18:0, 2-18:1) [Golgi membrane] -> inositol-P-ceramide A (C24) [Golgi] + diglyceride (1-18:0, 2-18:1) [Golgi membrane] | several | 2.-.-.- | KEI1 [YDR367W] and AUR1 [YKL004W] | -
IPC synthase (PI (1-18:0, 2-18:1) ceramide-1 (C26)) | ceramide-1 (C26) [Golgi] + 1-phosphatidyl-1D-myo-inositol (1-18:0, 2-18:1) [Golgi membrane] -> inositol-P-ceramide A (C26) [Golgi] + diglyceride (1-18:0, 2-18:1) [Golgi membrane] | several | 2.-.-.- | KEI1 [YDR367W] and AUR1 [YKL004W] | -
IPC synthase (PI (1-18:0, 2-18:1) ceramide-2 (C24)) | ceramide-2 (C24) [Golgi] + 1-phosphatidyl-1D-myo-inositol (1-18:0, 2-18:1) [Golgi membrane] -> inositol-P-ceramide B (C24) [Golgi] + diglyceride (1-18:0, 2-18:1) [Golgi membrane] | several | 2.-.-.- | KEI1 [YDR367W] and AUR1 [YKL004W] | -
IPC synthase (PI (1-18:0, 2-18:1) ceramide-2 (C26)) | ceramide-2 (C26) [Golgi] + 1-phosphatidyl-1D-myo-inositol (1-18:0, 2-18:1) [Golgi membrane] -> inositol-P-ceramide B (C26) [Golgi] + diglyceride (1-18:0, 2-18:1) [Golgi membrane] | several | 2.-.-.- | KEI1 [YDR367W] and AUR1 [YKL004W] | -
IPC synthase (PI (1-18:0, 2-18:1) ceramide-4 (C24)) | ceramide-4 (C24) [Golgi] + 1-phosphatidyl-1D-myo-inositol (1-18:0, 2-18:1) [Golgi membrane] -> inositol-P-ceramide D (C24) [Golgi] + diglyceride (1-18:0, 2-18:1) [Golgi membrane] | several | 2.-.-.- | KEI1 [YDR367W] and AUR1 [YKL004W] | -
IPC synthase (PI (1-18:0, 2-18:1) ceramide-4 (C26)) | ceramide-4 (C26) [Golgi] + 1-phosphatidyl-1D-myo-inositol (1-18:0, 2-18:1) [Golgi membrane] -> inositol-P-ceramide D (C26) [Golgi] + diglyceride (1-18:0, 2-18:1) [Golgi membrane] | several | 2.-.-.- | KEI1 [YDR367W] and AUR1 [YKL004W] | -
1-phosphatidyl-1D-myo-inositol (1-18:0, 2-18:1) transport, ER membrane-vacuolar membrane | 1-phosphatidyl-1D-myo-inositol (1-18:0, 2-18:1) [endoplasmic reticulum membrane] <-> 1-phosphatidyl-1D-myo-inositol (1-18:0, 2-18:1) [vacuolar membrane] | several | - | - | -
1-phosphatidyl-1D-myo-inositol (1-18:0, 2-18:1) transport, ER membrane-cell envelope | 1-phosphatidyl-1D-myo-inositol (1-18:0, 2-18:1) [endoplasmic reticulum membrane] <-> 1-phosphatidyl-1D-myo-inositol (1-18:0, 2-18:1) [cell envelope] | several | - | - | -
1-phosphatidyl-1D-myo-inositol (1-18:0, 2-18:1) transport, ER membrane-nucleus | 1-phosphatidyl-1D-myo-inositol (1-18:0, 2-18:1) [endoplasmic reticulum membrane] <-> 1-phosphatidyl-1D-myo-inositol (1-18:0, 2-18:1) [nucleus] | several | - | - | -
oleoyl-CoA transport, cytoplasm-ER membrane | oleoyl-CoA [cytoplasm] <-> oleoyl-CoA [endoplasmic reticulum membrane] | several | - | - | -
H+ transport, cytoplasm-ER membrane | H+ [cytoplasm] <-> H+ [endoplasmic reticulum membrane] | several | - | - | -
H2O transport, cytoplasm-ER membrane | H2O [cytoplasm] <-> H2O [endoplasmic reticulum membrane] | several | - | AQY2 [YLL052C] or AQY1 [YPR192W] | -
CO2 transport, cytoplasm-ER membrane | CO2 [cytoplasm] <-> CO2 [endoplasmic reticulum membrane] | several | - | - | -
coenzyme A transport, cytoplasm-ER membrane | CoA [cytoplasm] <-> CoA [endoplasmic reticulum membrane] | several | - | - | -
NADPH transport, cytoplasm-ER membrane | NADPH [cytoplasm] <-> NADPH [endoplasmic reticulum membrane] | several | - | - | -
O2 transport, cytoplasm-ER membrane | oxygen [cytoplasm] <-> oxygen [endoplasmic reticulum membrane] | several | - | - | -
NADH transport, cytoplasm-ER membrane | NADH [cytoplasm] <-> NADH [endoplasmic reticulum membrane] | several | - | - | -
NAD transport, cytoplasm-ER membrane | NAD [cytoplasm] <-> NAD [endoplasmic reticulum membrane] | several | - | - | -
glycerol 3-phosphate transport, cytoplasm-ER membrane | glycerol 3-phosphate [cytoplasm] <-> glycerol 3-phosphate [endoplasmic reticulum membrane] | several | - | - | -
diphosphate transport, cytoplasm-ER membrane | diphosphate [cytoplasm] <-> diphosphate [endoplasmic reticulum membrane] | several | - | - | -
phosphate transport, cytoplasm-ER membrane | phosphate [cytoplasm] <-> phosphate [endoplasmic reticulum membrane] | several | - | - | -
CTP transport, cytoplasm-ER membrane | CTP [cytoplasm] <-> CTP [endoplasmic reticulum membrane] | several | - | - | -
CMP transport, cytoplasm-ER membrane | CMP [cytoplasm] <-> CMP [endoplasmic reticulum membrane] | several | - | - | -
CDP-ethanolamine transport, cytoplasm-ER membrane | CDP-ethanolamine [cytoplasm] <-> CDP-ethanolamine [endoplasmic reticulum membrane] | several | - | - | -
CDP-choline transport, cytoplasm-ER membrane | CDP-choline [cytoplasm] <-> CDP-choline [endoplasmic reticulum membrane] | several | - | - | -
ATP transport, cytoplasm-ER membrane | ATP [cytoplasm] <-> ATP [endoplasmic reticulum membrane] | several | - | - | -
AMP transport, cytoplasm-ER membrane | AMP [cytoplasm] <-> AMP [endoplasmic reticulum membrane] | several | - | - | -
1-phosphatidyl-1D-myo-inositol (1-16:0, 2-16:1) transport, cytoplasm-ER membrane | 1-phosphatidyl-1D-myo-inositol (1-16:0, 2-16:1) [cytoplasm] <-> 1-phosphatidyl-1D-myo-inositol (1-16:0, 2-16:1) [endoplasmic reticulum membrane] | several | - | - | -
1-phosphatidyl-1D-myo-inositol (1-16:0, 2-16:1) transport, ER membrane-Golgi membrane | 1-phosphatidyl-1D-myo-inositol (1-16:0, 2-16:1) [endoplasmic reticulum membrane] <-> 1-phosphatidyl-1D-myo-inositol (1-16:0, 2-16:1) [Golgi membrane] | several | - | - | -
IPC synthase (PI (1-16:0, 2-16:1) ceramide-1 (C24)) | ceramide-1 (C24) [Golgi] + 1-phosphatidyl-1D-myo-inositol (1-16:0, 2-16:1) [Golgi membrane] -> inositol-P-ceramide A (C24) [Golgi] + diglyceride (1-16:0, 2-16:1) [Golgi membrane] | several | 2.-.-.- | KEI1 [YDR367W] and AUR1 [YKL004W] | -
IPC synthase (PI (1-16:0, 2-16:1) ceramide-1 (C26)) | ceramide-1 (C26) [Golgi] + 1-phosphatidyl-1D-myo-inositol (1-16:0, 2-16:1) [Golgi membrane] -> inositol-P-ceramide A (C26) [Golgi] + diglyceride (1-16:0, 2-16:1) [Golgi membrane] | several | 2.-.-.- | KEI1 [YDR367W] and AUR1 [YKL004W] | -
IPC synthase (PI (1-16:0, 2-16:1) ceramide-2 (C24)) | ceramide-2 (C24) [Golgi] + 1-phosphatidyl-1D-myo-inositol (1-16:0, 2-16:1) [Golgi membrane] -> inositol-P-ceramide B (C24) [Golgi] + diglyceride (1-16:0, 2-16:1) [Golgi membrane] | several | 2.-.-.- | KEI1 [YDR367W] and AUR1 [YKL004W] | -
IPC synthase (PI (1-16:0, 2-16:1) ceramide-2 (C26)) | ceramide-2 (C26) [Golgi] + 1-phosphatidyl-1D-myo-inositol (1-16:0, 2-16:1) [Golgi membrane] -> inositol-P-ceramide B (C26) [Golgi] + diglyceride (1-16:0, 2-16:1) [Golgi membrane] | several | 2.-.-.- | KEI1 [YDR367W] and AUR1 [YKL004W] | -
IPC synthase (PI (1-16:0, 2-16:1) ceramide-4 (C24)) | ceramide-4 (C24) [Golgi] + 1-phosphatidyl-1D-myo-inositol (1-16:0, 2-16:1) [Golgi membrane] -> inositol-P-ceramide D (C24) [Golgi] + diglyceride (1-16:0, 2-16:1) [Golgi membrane] | several | 2.-.-.- | KEI1 [YDR367W] and AUR1 [YKL004W] | -
IPC synthase (PI (1-16:0, 2-16:1) ceramide-4 (C26)) | ceramide-4 (C26) [Golgi] + 1-phosphatidyl-1D-myo-inositol (1-16:0, 2-16:1) [Golgi membrane] -> inositol-P-ceramide D (C26) [Golgi] + diglyceride (1-16:0, 2-16:1) [Golgi membrane] | several | 2.-.-.- | KEI1 [YDR367W] and AUR1 [YKL004W] | -
1-phosphatidyl-1D-myo-inositol (1-16:0, 2-16:1) transport, ER membrane-vacuolar membrane | 1-phosphatidyl-1D-myo-inositol (1-16:0, 2-16:1) [endoplasmic reticulum membrane] <-> 1-phosphatidyl-1D-myo-inositol (1-16:0, 2-16:1) [vacuolar membrane] | several | - | - | -
1-phosphatidyl-1D-myo-inositol (1-16:0, 2-16:1) transport, ER membrane-cell envelope | 1-phosphatidyl-1D-myo-inositol (1-16:0, 2-16:1) [endoplasmic reticulum membrane] <-> 1-phosphatidyl-1D-myo-inositol (1-16:0, 2-16:1) [cell envelope] | several | - | - | -
1-phosphatidyl-1D-myo-inositol (1-16:0, 2-16:1) transport, ER membrane-nucleus | 1-phosphatidyl-1D-myo-inositol (1-16:0, 2-16:1) [endoplasmic reticulum membrane] <-> 1-phosphatidyl-1D-myo-inositol (1-16:0, 2-16:1) [nucleus] | several | - | - | -
1-phosphatidyl-1D-myo-inositol (1-16:1, 2-16:1) transport, cytoplasm-ER membrane | 1-phosphatidyl-1D-myo-inositol (1-16:1, 2-16:1) [cytoplasm] <-> 1-phosphatidyl-1D-myo-inositol (1-16:1, 2-16:1) [endoplasmic reticulum membrane] | several | - | - | -
1-phosphatidyl-1D-myo-inositol (1-16:1, 2-16:1) transport, ER membrane-Golgi membrane | 1-phosphatidyl-1D-myo-inositol (1-16:1, 2-16:1) [endoplasmic reticulum membrane] <-> 1-phosphatidyl-1D-myo-inositol (1-16:1, 2-16:1) [Golgi membrane] | several | - | - | -
IPC synthase (PI (1-16:1, 2-16:1) ceramide-1 (C24)) | ceramide-1 (C24) [Golgi] + 1-phosphatidyl-1D-myo-inositol (1-16:1, 2-16:1) [Golgi membrane] -> inositol-P-ceramide A (C24) [Golgi] + diglyceride (1-16:1, 2-16:1) [Golgi membrane] | several | 2.-.-.- | KEI1 [YDR367W] and AUR1 [YKL004W] | -
IPC synthase (PI (1-16:1, 2-16:1) ceramide-1 (C26)) | ceramide-1 (C26) [Golgi] + 1-phosphatidyl-1D-myo-inositol (1-16:1, 2-16:1) [Golgi membrane] -> inositol-P-ceramide A (C26) [Golgi] + diglyceride (1-16:1, 2-16:1) [Golgi membrane] | several | 2.-.-.- | KEI1 [YDR367W] and AUR1 [YKL004W] | -
IPC synthase (PI (1-16:1, 2-16:1) ceramide-2 (C24)) | ceramide-2 (C24) [Golgi] + 1-phosphatidyl-1D-myo-inositol (1-16:1, 2-16:1) [Golgi membrane] -> inositol-P-ceramide B (C24) [Golgi] + diglyceride (1-16:1, 2-16:1) [Golgi membrane] | several | 2.-.-.- | KEI1 [YDR367W] and AUR1 [YKL004W] | -
IPC synthase (PI (1-16:1, 2-16:1) ceramide-2 (C26)) | ceramide-2 (C26) [Golgi] + 1-phosphatidyl-1D-myo-inositol (1-16:1, 2-16:1) [Golgi membrane] -> inositol-P-ceramide B (C26) [Golgi] + diglyceride (1-16:1, 2-16:1) [Golgi membrane] | several | 2.-.-.- | KEI1 [YDR367W] and AUR1 [YKL004W] | -
IPC synthase (PI (1-16:1, 2-16:1) ceramide-4 (C24)) | ceramide-4 (C24) [Golgi] + 1-phosphatidyl-1D-myo-inositol (1-16:1, 2-16:1) [Golgi membrane] -> inositol-P-ceramide D (C24) [Golgi] + diglyceride (1-16:1, 2-16:1) [Golgi membrane] | several | 2.-.-.- | KEI1 [YDR367W] and AUR1 [YKL004W] | -
IPC synthase (PI (1-16:1, 2-16:1) ceramide-4 (C26)) | ceramide-4 (C26) [Golgi] + 1-phosphatidyl-1D-myo-inositol (1-16:1, 2-16:1) [Golgi membrane] -> inositol-P-ceramide D (C26) [Golgi] + diglyceride (1-16:1, 2-16:1) [Golgi membrane] | several | 2.-.-.- | KEI1 [YDR367W] and AUR1 [YKL004W] | -
1-phosphatidyl-1D-myo-inositol (1-16:1, 2-16:1) transport, ER membrane-vacuolar membrane | 1-phosphatidyl-1D-myo-inositol (1-16:1, 2-16:1) [endoplasmic reticulum membrane] <-> 1-phosphatidyl-1D-myo-inositol (1-16:1, 2-16:1) [vacuolar membrane] | several | - | - | -
1-phosphatidyl-1D-myo-inositol (1-16:1, 2-16:1) transport, ER membrane-cell envelope | 1-phosphatidyl-1D-myo-inositol (1-16:1, 2-16:1) [endoplasmic reticulum membrane] <-> 1-phosphatidyl-1D-myo-inositol (1-16:1, 2-16:1) [cell envelope] | several | - | - | -
1-phosphatidyl-1D-myo-inositol (1-16:1, 2-16:1) transport, ER membrane-nucleus | 1-phosphatidyl-1D-myo-inositol (1-16:1, 2-16:1) [endoplasmic reticulum membrane] <-> 1-phosphatidyl-1D-myo-inositol (1-16:1, 2-16:1) [nucleus] | several | - | - | -
1-phosphatidyl-1D-myo-inositol (1-18:1, 2-16:1) transport, cytoplasm-ER membrane | 1-phosphatidyl-1D-myo-inositol (1-18:1, 2-16:1) [cytoplasm] <-> 1-phosphatidyl-1D-myo-inositol (1-18:1, 2-16:1) [endoplasmic reticulum membrane] | several | - | - | -
1-phosphatidyl-1D-myo-inositol (1-18:1, 2-16:1) transport, ER membrane-Golgi membrane | 1-phosphatidyl-1D-myo-inositol (1-18:1, 2-16:1) [endoplasmic reticulum membrane] <-> 1-phosphatidyl-1D-myo-inositol (1-18:1, 2-16:1) [Golgi membrane] | several | - | - | -
IPC synthase (PI (1-18:1, 2-16:1) ceramide-1 (C24)) | ceramide-1 (C24) [Golgi] + 1-phosphatidyl-1D-myo-inositol (1-18:1, 2-16:1) [Golgi membrane] -> inositol-P-ceramide A (C24) [Golgi] + diglyceride (1-18:1, 2-16:1) [Golgi membrane] | several | 2.-.-.- | KEI1 [YDR367W] and AUR1 [YKL004W] | -
IPC synthase (PI (1-18:1, 2-16:1) ceramide-1 (C26)) | ceramide-1 (C26) [Golgi] + 1-phosphatidyl-1D-myo-inositol (1-18:1, 2-16:1) [Golgi membrane] -> inositol-P-ceramide A (C26) [Golgi] + diglyceride (1-18:1, 2-16:1) [Golgi membrane] | several | 2.-.-.- | KEI1 [YDR367W] and AUR1 [YKL004W] | -
IPC synthase (PI (1-18:1, 2-16:1) ceramide-2 (C24)) | ceramide-2 (C24) [Golgi] + 1-phosphatidyl-1D-myo-inositol (1-18:1, 2-16:1) [Golgi membrane] -> inositol-P-ceramide B (C24) [Golgi] + diglyceride (1-18:1, 2-16:1) [Golgi membrane] | several | 2.-.-.- | KEI1 [YDR367W] and AUR1 [YKL004W] | -
IPC synthase (PI (1-18:1, 2-16:1) ceramide-2 (C26)) | ceramide-2 (C26) [Golgi] + 1-phosphatidyl-1D-myo-inositol (1-18:1, 2-16:1) [Golgi membrane] -> inositol-P-ceramide B (C26) [Golgi] + diglyceride (1-18:1, 2-16:1) [Golgi membrane] | several | 2.-.-.- | KEI1 [YDR367W] and AUR1 [YKL004W] | -
IPC synthase (PI (1-18:1, 2-16:1) ceramide-4 (C24)) | ceramide-4 (C24) [Golgi] + 1-phosphatidyl-1D-myo-inositol (1-18:1, 2-16:1) [Golgi membrane] -> inositol-P-ceramide D (C24) [Golgi] + diglyceride (1-18:1, 2-16:1) [Golgi membrane] | several | 2.-.-.- | KEI1 [YDR367W] and AUR1 [YKL004W] | -
IPC synthase (PI (1-18:1, 2-16:1) ceramide-4 (C26)) | ceramide-4 (C26) [Golgi] + 1-phosphatidyl-1D-myo-inositol (1-18:1, 2-16:1) [Golgi membrane] -> inositol-P-ceramide D (C26) [Golgi] + diglyceride (1-18:1, 2-16:1) [Golgi membrane] | several | 2.-.-.- | KEI1 [YDR367W] and AUR1 [YKL004W] | -
1-phosphatidyl-1D-myo-inositol (1-18:1, 2-16:1) transport, ER membrane-vacuolar membrane | 1-phosphatidyl-1D-myo-inositol (1-18:1, 2-16:1) [endoplasmic reticulum membrane] <-> 1-phosphatidyl-1D-myo-inositol (1-18:1, 2-16:1) [vacuolar membrane] | several | - | - | -
1-phosphatidyl-1D-myo-inositol (1-18:1, 2-16:1) transport, ER membrane-cell envelope | 1-phosphatidyl-1D-myo-inositol (1-18:1, 2-16:1) [endoplasmic reticulum membrane] <-> 1-phosphatidyl-1D-myo-inositol (1-18:1, 2-16:1) [cell envelope] | several | - | - | -
1-phosphatidyl-1D-myo-inositol (1-18:1, 2-16:1) transport, ER membrane-nucleus | 1-phosphatidyl-1D-myo-inositol (1-18:1, 2-16:1) [endoplasmic reticulum membrane] <-> 1-phosphatidyl-1D-myo-inositol (1-18:1, 2-16:1) [nucleus] | several | - | - | -
1-phosphatidyl-1D-myo-inositol (1-16:0, 2-18:1) transport, cytoplasm-ER membrane | 1-phosphatidyl-1D-myo-inositol (1-16:0, 2-18:1) [cytoplasm] <-> 1-phosphatidyl-1D-myo-inositol (1-16:0, 2-18:1) [endoplasmic reticulum membrane] | several | - | - | -
1-phosphatidyl-1D-myo-inositol (1-16:0, 2-18:1) transport, ER membrane-Golgi membrane | 1-phosphatidyl-1D-myo-inositol (1-16:0, 2-18:1) [endoplasmic reticulum membrane] <-> 1-phosphatidyl-1D-myo-inositol (1-16:0, 2-18:1) [Golgi membrane] | several | - | - | -
IPC synthase (PI (1-16:0, 2-18:1) ceramide-1 (C24)) | ceramide-1 (C24) [Golgi] + 1-phosphatidyl-1D-myo-inositol (1-16:0, 2-18:1) [Golgi membrane] -> inositol-P-ceramide A (C24) [Golgi] + diglyceride (1-16:0, 2-18:1) [Golgi membrane] | several | 2.-.-.- | KEI1 [YDR367W] and AUR1 [YKL004W] | -
IPC synthase (PI (1-16:0, 2-18:1) ceramide-1 (C26)) | ceramide-1 (C26) [Golgi] + 1-phosphatidyl-1D-myo-inositol (1-16:0, 2-18:1) [Golgi membrane] -> inositol-P-ceramide A (C26) [Golgi] + diglyceride (1-16:0, 2-18:1) [Golgi membrane] | several | 2.-.-.- | KEI1 [YDR367W] and AUR1 [YKL004W] | -
IPC synthase (PI (1-16:0, 2-18:1) ceramide-2 (C24)) | ceramide-2 (C24) [Golgi] + 1-phosphatidyl-1D-myo-inositol (1-16:0, 2-18:1) [Golgi membrane] -> inositol-P-ceramide B (C24) [Golgi] + diglyceride (1-16:0, 2-18:1) [Golgi membrane] | several | 2.-.-.- | KEI1 [YDR367W] and AUR1 [YKL004W] | -
IPC synthase (PI (1-16:0, 2-18:1) ceramide-2 (C26)) | ceramide-2 (C26) [Golgi] + 1-phosphatidyl-1D-myo-inositol (1-16:0, 2-18:1) [Golgi membrane] -> inositol-P-ceramide B (C26) [Golgi] + diglyceride (1-16:0, 2-18:1) [Golgi membrane] | several | 2.-.-.- | KEI1 [YDR367W] and AUR1 [YKL004W] | -
IPC synthase (PI (1-16:0, 2-18:1) ceramide-4 (C24)) | ceramide-4 (C24) [Golgi] + 1-phosphatidyl-1D-myo-inositol (1-16:0, 2-18:1) [Golgi membrane] -> inositol-P-ceramide D (C24) [Golgi] + diglyceride (1-16:0, 2-18:1) [Golgi membrane] | several | 2.-.-.- | KEI1 [YDR367W] and AUR1 [YKL004W] | -
IPC synthase (PI (1-16:0, 2-18:1) ceramide-4 (C26)) | ceramide-4 (C26) [Golgi] + 1-phosphatidyl-1D-myo-inositol (1-16:0, 2-18:1) [Golgi membrane] -> inositol-P-ceramide D (C26) [Golgi] + diglyceride (1-16:0, 2-18:1) [Golgi membrane] | several | 2.-.-.- | KEI1 [YDR367W] and AUR1 [YKL004W] | -
1-phosphatidyl-1D-myo-inositol (1-16:0, 2-18:1) transport, ER membrane-vacuolar membrane | 1-phosphatidyl-1D-myo-inositol (1-16:0, 2-18:1) [endoplasmic reticulum membrane] <-> 1-phosphatidyl-1D-myo-inositol (1-16:0, 2-18:1) [vacuolar membrane] | several | - | - | -
1-phosphatidyl-1D-myo-inositol (1-16:0, 2-18:1) transport, ER membrane-cell envelope | 1-phosphatidyl-1D-myo-inositol (1-16:0, 2-18:1) [endoplasmic reticulum membrane] <-> 1-phosphatidyl-1D-myo-inositol (1-16:0, 2-18:1) [cell envelope] | several | - | - | -
1-phosphatidyl-1D-myo-inositol (1-16:0, 2-18:1) transport, ER membrane-nucleus | 1-phosphatidyl-1D-myo-inositol (1-16:0, 2-18:1) [endoplasmic reticulum membrane] <-> 1-phosphatidyl-1D-myo-inositol (1-16:0, 2-18:1) [nucleus] | several | - | - | -
1-phosphatidyl-1D-myo-inositol (1-16:1, 2-18:1) transport, cytoplasm-ER membrane | 1-phosphatidyl-1D-myo-inositol (1-16:1, 2-18:1) [cytoplasm] <-> 1-phosphatidyl-1D-myo-inositol (1-16:1, 2-18:1) [endoplasmic reticulum membrane] | several | - | - | -
1-phosphatidyl-1D-myo-inositol (1-16:1, 2-18:1) transport, ER membrane-Golgi membrane | 1-phosphatidyl-1D-myo-inositol (1-16:1, 2-18:1) [endoplasmic reticulum membrane] <-> 1-phosphatidyl-1D-myo-inositol (1-16:1, 2-18:1) [Golgi membrane] | several | - | - | -
IPC synthase (PI (1-16:1, 2-18:1) ceramide-1 (C24)) | ceramide-1 (C24) [Golgi] + 1-phosphatidyl-1D-myo-inositol (1-16:1, 2-18:1) [Golgi membrane] -> inositol-P-ceramide A (C24) [Golgi] + diglyceride (1-16:1, 2-18:1) [Golgi membrane] | several | 2.-.-.- | KEI1 [YDR367W] and AUR1 [YKL004W] | -